Inositol phosphate metabolism in Saccharomyces cerevisiae S288C
Subsystem of Model Exported from COBRA Toolbox (hongzhonglu/yeast_GEM_multi_omics_analysis), a genome-scale metabolic model of Saccharomyces cerevisiae S288C. It holds 72 reactions and 10 genes.

1. 4PP-IP5 depyrophosphorylation to IP6
   4-diphospho-1D-myo-inositol pentakisphosphate + H2O => H+ + myo-inositol hexakisphosphate + phosphate  (cytoplasm)
   Genes: VIP1 [YLR410W] or DDP1 [YOR163W]
   Note: model.S(601,56) curated (PR #222) | rxnDirection curated (PR #227)

2. 5PP-IP5 pyrophosphorylation to 4,5-PP2-IP4
   5-diphospho-1D-myo-inositol pentakisphosphate + 2 H+ + phosphate <=> 4,5-bis(diphospho)-1D-myo-inositol tetrakisphosphate + H2O  (cytoplasm)
   Genes: VIP1 [YLR410W]

3. 5PP-IP5 pyrophosphorylation to 5,6-PP2-IP4
   5-diphospho-1D-myo-inositol pentakisphosphate + 2 H+ + phosphate <=> 5,6-bis(diphospho)-1D-myo-inositol tetrakisphosphate + H2O  (cytoplasm)
   Genes: VIP1 [YLR410W]

4. 6PP-IP5 depyrophosphorylation to IP6
   6-diphospho-1D-myo-inositol pentakisphosphate + H2O => H+ + myo-inositol hexakisphosphate + phosphate  (cytoplasm)
   Genes: VIP1 [YLR410W] or DDP1 [YOR163W]
   Note: model.S(601,75) curated (PR #222) | rxnDirection curated (PR #227)

5. myo-inositol-1-phosphate synthase
   D-glucose 6-phosphate => 1D-myo-inositol 1-phosphate  (cytoplasm)
   Genes: INO1 [YJL153C]

6. myo-inositol 1-phosphatase
   1D-myo-inositol 1-phosphate + H2O => myo-inositol + phosphate  (cytoplasm)
   Genes: INM2 [YDR287W] or INM1 [YHR046C]

7. PI synthase (1-16:1, 2-16:1), ER membrane
   CDP-diacylglycerol (1-16:1, 2-16:1) + myo-inositol => 2 H+ + CMP + 1-phosphatidyl-1D-myo-inositol (1-16:1, 2-16:1)  (cytoplasm)
   Genes: PIS1 [YPR113W]
   Note: model.S(1281,1147) curated (PR #222)

8. PI synthase (1-18:0, 2-18:1), ER membrane
   CDP-diacylglycerol (1-18:0, 2-18:1) + myo-inositol => 2 H+ + CMP + 1-phosphatidyl-1D-myo-inositol (1-18:0, 2-18:1)  (cytoplasm)
   Genes: PIS1 [YPR113W]
   Note: model.S(1281,1152) curated (PR #222)

9. PI 3,5-P2 phosphatase (1-16:0, 2-16:1), cell envelope
   H2O + 1-phosphatidyl-1D-myo-inositol 3,5-bisphosphate (1-16:0, 2-16:1) => 2 H+ + 1-phosphatidyl-1D-myo-inositol 3-phosphate (1-16:0, 2-16:1) + phosphate  (cytoplasm)
   Genes: INP52 [YNL106C] or INP53 [YOR109W]
   Note: model.S(600,1850) curated (PR #222)

10. PI 3-P phosphatase (1-16:0, 2-16:1), cell envelope
   H2O + 1-phosphatidyl-1D-myo-inositol 3-phosphate (1-16:0, 2-16:1) => 2 H+ + 1-phosphatidyl-1D-myo-inositol (1-16:0, 2-16:1) + phosphate  (cytoplasm)
   Genes: INP52 [YNL106C] or INP53 [YOR109W]
   Note: model.S(600,1786) curated (PR #222)

11. PI 3,5-P2 phosphatase (1-16:1, 2-16:1), cell envelope
   H2O + 1-phosphatidyl-1D-myo-inositol 3,5-bisphosphate (1-16:1, 2-16:1) => 2 H+ + phosphate + 1-phosphatidyl-1D-myo-inositol 3-phosphate (1-16:1, 2-16:1)  (cytoplasm)
   Genes: INP52 [YNL106C] or INP53 [YOR109W]
   Note: model.S(600,1851) curated (PR #222)

12. PI 3-P phosphatase (1-16:1, 2-16:1), cell envelope
   H2O + 1-phosphatidyl-1D-myo-inositol 3-phosphate (1-16:1, 2-16:1) => 2 H+ + 1-phosphatidyl-1D-myo-inositol (1-16:1, 2-16:1) + phosphate  (cytoplasm)
   Genes: INP52 [YNL106C] or INP53 [YOR109W]
   Note: model.S(600,1787) curated (PR #222)

13. PI 3,5-P2 phosphatase (1-18:0, 2-16:1), cell envelope
   H2O + 1-phosphatidyl-1D-myo-inositol 3,5-bisphosphate (1-18:0, 2-16:1) => 2 H+ + phosphate + 1-phosphatidyl-1D-myo-inositol 3-phosphate (1-18:0, 2-16:1)  (cytoplasm)
   Genes: INP52 [YNL106C] or INP53 [YOR109W]
   Note: model.S(600,1852) curated (PR #222)

14. PI 3-P phosphatase (1-18:0, 2-16:1), cell envelope
   H2O + 1-phosphatidyl-1D-myo-inositol 3-phosphate (1-18:0, 2-16:1) => 2 H+ + 1-phosphatidyl-1D-myo-inositol (1-18:0, 2-16:1) + phosphate  (cytoplasm)
   Genes: INP52 [YNL106C] or INP53 [YOR109W]
   Note: model.S(600,1788) curated (PR #222)

15. PI 3,5-P2 phosphatase (1-18:1, 2-16:1), cell envelope
   H2O + 1-phosphatidyl-1D-myo-inositol 3,5-bisphosphate (1-18:1, 2-16:1) => 2 H+ + phosphate + 1-phosphatidyl-1D-myo-inositol 3-phosphate (1-18:1, 2-16:1)  (cytoplasm)
   Genes: INP52 [YNL106C] or INP53 [YOR109W]
   Note: model.S(600,1853) curated (PR #222)

16. PI 3-P phosphatase (1-18:1, 2-16:1), cell envelope
   H2O + 1-phosphatidyl-1D-myo-inositol 3-phosphate (1-18:1, 2-16:1) => 2 H+ + 1-phosphatidyl-1D-myo-inositol (1-18:1, 2-16:1) + phosphate  (cytoplasm)
   Genes: INP52 [YNL106C] or INP53 [YOR109W]
   Note: model.S(600,1789) curated (PR #222)

17. PI 3,5-P2 phosphatase (1-16:0, 2-18:1), cell envelope
   H2O + 1-phosphatidyl-1D-myo-inositol 3,5-bisphosphate (1-16:0, 2-18:1) => 2 H+ + phosphate + 1-phosphatidyl-1D-myo-inositol 3-phosphate (1-16:0, 2-18:1)  (cytoplasm)
   Genes: INP52 [YNL106C] or INP53 [YOR109W]
   Note: model.S(600,1854) curated (PR #222)

18. PI 3-P phosphatase (1-16:0, 2-18:1), cell envelope
   H2O + 1-phosphatidyl-1D-myo-inositol 3-phosphate (1-16:0, 2-18:1) => 2 H+ + 1-phosphatidyl-1D-myo-inositol (1-16:0, 2-18:1) + phosphate  (cytoplasm)
   Genes: INP52 [YNL106C] or INP53 [YOR109W]
   Note: model.S(600,1790) curated (PR #222)

19. PI 3,5-P2 phosphatase (1-16:1, 2-18:1), cell envelope
   H2O + 1-phosphatidyl-1D-myo-inositol 3,5-bisphosphate (1-16:1, 2-18:1) => 2 H+ + phosphate + 1-phosphatidyl-1D-myo-inositol 3-phosphate (1-16:1, 2-18:1)  (cytoplasm)
   Genes: INP52 [YNL106C] or INP53 [YOR109W]
   Note: model.S(600,1855) curated (PR #222)

20. PI 3-P phosphatase (1-16:1, 2-18:1), cell envelope
   H2O + 1-phosphatidyl-1D-myo-inositol 3-phosphate (1-16:1, 2-18:1) => 2 H+ + 1-phosphatidyl-1D-myo-inositol (1-16:1, 2-18:1) + phosphate  (cytoplasm)
   Genes: INP52 [YNL106C] or INP53 [YOR109W]
   Note: model.S(600,1791) curated (PR #222)

21. PI 3,5-P2 phosphatase (1-18:0, 2-18:1), cell envelope
   H2O + 1-phosphatidyl-1D-myo-inositol 3,5-bisphosphate (1-18:0, 2-18:1) => 2 H+ + phosphate + 1-phosphatidyl-1D-myo-inositol 3-phosphate (1-18:0, 2-18:1)  (cytoplasm)
   Genes: INP52 [YNL106C] or INP53 [YOR109W]
   Note: model.S(600,1856) curated (PR #222)

22. PI 3-P phosphatase (1-18:0, 2-18:1), cell envelope
   H2O + 1-phosphatidyl-1D-myo-inositol 3-phosphate (1-18:0, 2-18:1) => 2 H+ + 1-phosphatidyl-1D-myo-inositol (1-18:0, 2-18:1) + phosphate  (cytoplasm)
   Genes: INP52 [YNL106C] or INP53 [YOR109W]
   Note: model.S(600,1792) curated (PR #222)

23. PI 3,5-P2 phosphatase (1-18:1, 2-18:1), cell envelope
   H2O + 1-phosphatidyl-1D-myo-inositol 3,5-bisphosphate (1-18:1, 2-18:1) => 2 H+ + phosphate + 1-phosphatidyl-1D-myo-inositol 3-phosphate (1-18:1, 2-18:1)  (cytoplasm)
   Genes: INP52 [YNL106C] or INP53 [YOR109W]
   Note: model.S(600,1857) curated (PR #222)

24. PI 3-P phosphatase (1-18:1, 2-18:1), cell envelope
   H2O + 1-phosphatidyl-1D-myo-inositol 3-phosphate (1-18:1, 2-18:1) => 2 H+ + 1-phosphatidyl-1D-myo-inositol (1-18:1, 2-18:1) + phosphate  (cytoplasm)
   Genes: INP52 [YNL106C] or INP53 [YOR109W]
   Note: model.S(600,1793) curated (PR #222)

25. PI 3,5-P2 phosphatase (1-16:0, 2-16:1), cytoplasm
   H2O + 1-phosphatidyl-1D-myo-inositol 3,5-bisphosphate (1-16:0, 2-16:1) => 2 H+ + phosphate + 1-phosphatidyl-1D-myo-inositol 3-phosphate (1-16:0, 2-16:1)  (cytoplasm)
   Genes: INP52 [YNL106C] or INP53 [YOR109W]
   Note: model.S(601,1858) curated (PR #222)

26. PI 3-P phosphatase (1-16:0, 2-16:1), cytoplasm
   H2O + 1-phosphatidyl-1D-myo-inositol 3-phosphate (1-16:0, 2-16:1) => 2 H+ + phosphate + 1-phosphatidyl-1D-myo-inositol (1-16:0, 2-16:1)  (cytoplasm)
   Genes: YMR1 [YJR110W] or INP52 [YNL106C] or INP53 [YOR109W]
   Note: model.S(601,1794) curated (PR #222)

27. PI 3,5-P2 phosphatase (1-16:1, 2-16:1), cytoplasm
   H2O + 1-phosphatidyl-1D-myo-inositol 3,5-bisphosphate (1-16:1, 2-16:1) => 2 H+ + phosphate + 1-phosphatidyl-1D-myo-inositol 3-phosphate (1-16:1, 2-16:1)  (cytoplasm)
   Genes: INP52 [YNL106C] or INP53 [YOR109W]
   Note: model.S(601,1859) curated (PR #222)

28. PI 3-P phosphatase (1-16:1, 2-16:1), cytoplasm
   H2O + 1-phosphatidyl-1D-myo-inositol 3-phosphate (1-16:1, 2-16:1) => 2 H+ + phosphate + 1-phosphatidyl-1D-myo-inositol (1-16:1, 2-16:1)  (cytoplasm)
   Genes: YMR1 [YJR110W] or INP52 [YNL106C] or INP53 [YOR109W]
   Note: model.S(601,1795) curated (PR #222)

29. PI 3,5-P2 phosphatase (1-18:0, 2-16:1), cytoplasm
   H2O + 1-phosphatidyl-1D-myo-inositol 3,5-bisphosphate (1-18:0, 2-16:1) => 2 H+ + phosphate + 1-phosphatidyl-1D-myo-inositol 3-phosphate (1-18:0, 2-16:1)  (cytoplasm)
   Genes: INP52 [YNL106C] or INP53 [YOR109W]
   Note: model.S(601,1860) curated (PR #222)

30. PI 3-P phosphatase (1-18:0, 2-16:1), cytoplasm
   H2O + 1-phosphatidyl-1D-myo-inositol 3-phosphate (1-18:0, 2-16:1) => 2 H+ + phosphate + 1-phosphatidyl-1D-myo-inositol (1-18:0, 2-16:1)  (cytoplasm)
   Genes: YMR1 [YJR110W] or INP52 [YNL106C] or INP53 [YOR109W]
   Note: model.S(601,1796) curated (PR #222)

31. PI 3,5-P2 phosphatase (1-18:1, 2-16:1), cytoplasm
   H2O + 1-phosphatidyl-1D-myo-inositol 3,5-bisphosphate (1-18:1, 2-16:1) => 2 H+ + phosphate + 1-phosphatidyl-1D-myo-inositol 3-phosphate (1-18:1, 2-16:1)  (cytoplasm)
   Genes: INP52 [YNL106C] or INP53 [YOR109W]
   Note: model.S(601,1861) curated (PR #222)

32. PI 3-P phosphatase (1-18:1, 2-16:1), cytoplasm
   H2O + 1-phosphatidyl-1D-myo-inositol 3-phosphate (1-18:1, 2-16:1) => 2 H+ + phosphate + 1-phosphatidyl-1D-myo-inositol (1-18:1, 2-16:1)  (cytoplasm)
   Genes: YMR1 [YJR110W] or INP52 [YNL106C] or INP53 [YOR109W]
   Note: model.S(601,1797) curated (PR #222)

33. PI 3,5-P2 phosphatase (1-16:0, 2-18:1), cytoplasm
   H2O + 1-phosphatidyl-1D-myo-inositol 3,5-bisphosphate (1-16:0, 2-18:1) => 2 H+ + phosphate + 1-phosphatidyl-1D-myo-inositol 3-phosphate (1-16:0, 2-18:1)  (cytoplasm)
   Genes: INP52 [YNL106C] or INP53 [YOR109W]
   Note: model.S(601,1862) curated (PR #222)

34. PI 3-P phosphatase (1-16:0, 2-18:1), cytoplasm
   H2O + 1-phosphatidyl-1D-myo-inositol 3-phosphate (1-16:0, 2-18:1) => 2 H+ + phosphate + 1-phosphatidyl-1D-myo-inositol (1-16:0, 2-18:1)  (cytoplasm)
   Genes: YMR1 [YJR110W] or INP52 [YNL106C] or INP53 [YOR109W]
   Note: model.S(601,1798) curated (PR #222)

35. PI 3,5-P2 phosphatase (1-16:1, 2-18:1), cytoplasm
   H2O + 1-phosphatidyl-1D-myo-inositol 3,5-bisphosphate (1-16:1, 2-18:1) => 2 H+ + phosphate + 1-phosphatidyl-1D-myo-inositol 3-phosphate (1-16:1, 2-18:1)  (cytoplasm)
   Genes: INP52 [YNL106C] or INP53 [YOR109W]
   Note: model.S(601,1863) curated (PR #222)

36. PI 3-P phosphatase (1-16:1, 2-18:1), cytoplasm
   H2O + 1-phosphatidyl-1D-myo-inositol 3-phosphate (1-16:1, 2-18:1) => 2 H+ + phosphate + 1-phosphatidyl-1D-myo-inositol (1-16:1, 2-18:1)  (cytoplasm)
   Genes: YMR1 [YJR110W] or INP52 [YNL106C] or INP53 [YOR109W]
   Note: model.S(601,1799) curated (PR #222)

37. PI 3,5-P2 phosphatase (1-18:0, 2-18:1), cytoplasm
   H2O + 1-phosphatidyl-1D-myo-inositol 3,5-bisphosphate (1-18:0, 2-18:1) => 2 H+ + phosphate + 1-phosphatidyl-1D-myo-inositol 3-phosphate (1-18:0, 2-18:1)  (cytoplasm)
   Genes: INP52 [YNL106C] or INP53 [YOR109W]
   Note: model.S(601,1864) curated (PR #222)

38. PI 3-P phosphatase (1-18:0, 2-18:1), cytoplasm
   H2O + 1-phosphatidyl-1D-myo-inositol 3-phosphate (1-18:0, 2-18:1) => 2 H+ + phosphate + 1-phosphatidyl-1D-myo-inositol (1-18:0, 2-18:1)  (cytoplasm)
   Genes: YMR1 [YJR110W] or INP52 [YNL106C] or INP53 [YOR109W]
   Note: model.S(601,1800) curated (PR #222)

39. PI 3,5-P2 phosphatase (1-18:1, 2-18:1), cytoplasm
   H2O + 1-phosphatidyl-1D-myo-inositol 3,5-bisphosphate (1-18:1, 2-18:1) => 2 H+ + phosphate + 1-phosphatidyl-1D-myo-inositol 3-phosphate (1-18:1, 2-18:1)  (cytoplasm)
   Genes: INP52 [YNL106C] or INP53 [YOR109W]
   Note: model.S(601,1865) curated (PR #222)

40. PI 3-P phosphatase (1-18:1, 2-18:1), cytoplasm
   H2O + 1-phosphatidyl-1D-myo-inositol 3-phosphate (1-18:1, 2-18:1) => 2 H+ + phosphate + 1-phosphatidyl-1D-myo-inositol (1-18:1, 2-18:1)  (cytoplasm)
   Genes: YMR1 [YJR110W] or INP52 [YNL106C] or INP53 [YOR109W]
   Note: model.S(601,1801) curated (PR #222)

41. PI 4,5-P2 phosphatase (1-16:0, 2-16:1), cell envelope
   1-phosphatidyl-1D-myo-inositol 4,5-bisphosphate (1-16:0, 2-16:1) + H2O => 2 H+ + 1-phosphatidyl-1D-myo-inositol 4-phosphate (1-16:0, 2-16:1) + phosphate  (cytoplasm)
   Genes: INP51 [YIL002C] or INP52 [YNL106C] or INP53 [YOR109W]
   Note: model.S(600,1866) curated (PR #222)

42. PI 4-P phosphatase (1-16:0, 2-16:1), cell envelope
   1-phosphatidyl-1D-myo-inositol 4-phosphate (1-16:0, 2-16:1) + H2O => 2 H+ + 1-phosphatidyl-1D-myo-inositol (1-16:0, 2-16:1) + phosphate  (cytoplasm)
   Genes: INP52 [YNL106C] or INP53 [YOR109W]
   Note: model.S(600,1818) curated (PR #222)

43. PI 4,5-P2 phosphatase (1-16:1, 2-16:1), cell envelope
   1-phosphatidyl-1D-myo-inositol 4,5-bisphosphate (1-16:1, 2-16:1) + H2O => 2 H+ + 1-phosphatidyl-1D-myo-inositol 4-phosphate (1-16:1, 2-16:1) + phosphate  (cytoplasm)
   Genes: INP51 [YIL002C] or INP52 [YNL106C] or INP53 [YOR109W]
   Note: model.S(600,1867) curated (PR #222)

44. PI 4-P phosphatase (1-16:1, 2-16:1), cell envelope
   1-phosphatidyl-1D-myo-inositol 4-phosphate (1-16:1, 2-16:1) + H2O => 2 H+ + 1-phosphatidyl-1D-myo-inositol (1-16:1, 2-16:1) + phosphate  (cytoplasm)
   Genes: INP52 [YNL106C] or INP53 [YOR109W]
   Note: model.S(600,1819) curated (PR #222)

45. PI 4,5-P2 phosphatase (1-18:0, 2-16:1), cell envelope
   1-phosphatidyl-1D-myo-inositol 4,5-bisphosphate (1-18:0, 2-16:1) + H2O => 2 H+ + 1-phosphatidyl-1D-myo-inositol 4-phosphate (1-18:0, 2-16:1) + phosphate  (cytoplasm)
   Genes: INP51 [YIL002C] or INP52 [YNL106C] or INP53 [YOR109W]
   Note: model.S(600,1868) curated (PR #222)

46. PI 4-P phosphatase (1-18:0, 2-16:1), cell envelope
   1-phosphatidyl-1D-myo-inositol 4-phosphate (1-18:0, 2-16:1) + H2O => 2 H+ + 1-phosphatidyl-1D-myo-inositol (1-18:0, 2-16:1) + phosphate  (cytoplasm)
   Genes: INP52 [YNL106C] or INP53 [YOR109W]
   Note: model.S(600,1820) curated (PR #222)

47. PI 4,5-P2 phosphatase (1-18:1, 2-16:1), cell envelope
   1-phosphatidyl-1D-myo-inositol 4,5-bisphosphate (1-18:1, 2-16:1) + H2O => 2 H+ + 1-phosphatidyl-1D-myo-inositol 4-phosphate (1-18:1, 2-16:1) + phosphate  (cytoplasm)
   Genes: INP51 [YIL002C] or INP52 [YNL106C] or INP53 [YOR109W]
   Note: model.S(600,1869) curated (PR #222)

48. PI 4-P phosphatase (1-18:1, 2-16:1), cell envelope
   1-phosphatidyl-1D-myo-inositol 4-phosphate (1-18:1, 2-16:1) + H2O => 2 H+ + 1-phosphatidyl-1D-myo-inositol (1-18:1, 2-16:1) + phosphate  (cytoplasm)
   Genes: INP52 [YNL106C] or INP53 [YOR109W]
   Note: model.S(600,1821) curated (PR #222)

49. PI 4,5-P2 phosphatase (1-16:0, 2-18:1), cell envelope
   1-phosphatidyl-1D-myo-inositol 4,5-bisphosphate (1-16:0, 2-18:1) + H2O => 2 H+ + 1-phosphatidyl-1D-myo-inositol 4-phosphate (1-16:0, 2-18:1) + phosphate  (cytoplasm)
   Genes: INP51 [YIL002C] or INP52 [YNL106C] or INP53 [YOR109W]
   Note: model.S(600,1870) curated (PR #222)

50. PI 4-P phosphatase (1-16:0, 2-18:1), cell envelope
   1-phosphatidyl-1D-myo-inositol 4-phosphate (1-16:0, 2-18:1) + H2O => 2 H+ + 1-phosphatidyl-1D-myo-inositol (1-16:0, 2-18:1) + phosphate  (cytoplasm)
   Genes: INP52 [YNL106C] or INP53 [YOR109W]
   Note: model.S(600,1822) curated (PR #222)

51. PI 4,5-P2 phosphatase (1-16:1, 2-18:1), cell envelope
   1-phosphatidyl-1D-myo-inositol 4,5-bisphosphate (1-16:1, 2-18:1) + H2O => 2 H+ + 1-phosphatidyl-1D-myo-inositol 4-phosphate (1-16:1, 2-18:1) + phosphate  (cytoplasm)
   Genes: INP51 [YIL002C] or INP52 [YNL106C] or INP53 [YOR109W]
   Note: model.S(600,1871) curated (PR #222)

52. PI 4-P phosphatase (1-16:1, 2-18:1), cell envelope
   1-phosphatidyl-1D-myo-inositol 4-phosphate (1-16:1, 2-18:1) + H2O => 2 H+ + 1-phosphatidyl-1D-myo-inositol (1-16:1, 2-18:1) + phosphate  (cytoplasm)
   Genes: INP52 [YNL106C] or INP53 [YOR109W]
   Note: model.S(600,1823) curated (PR #222)

53. PI 4,5-P2 phosphatase (1-18:0, 2-18:1), cell envelope
   1-phosphatidyl-1D-myo-inositol 4,5-bisphosphate (1-18:0, 2-18:1) + H2O => 2 H+ + 1-phosphatidyl-1D-myo-inositol 4-phosphate (1-18:0, 2-18:1) + phosphate  (cytoplasm)
   Genes: INP51 [YIL002C] or INP52 [YNL106C] or INP53 [YOR109W]
   Note: model.S(600,1872) curated (PR #222)

54. PI 4-P phosphatase (1-18:0, 2-18:1), cell envelope
   1-phosphatidyl-1D-myo-inositol 4-phosphate (1-18:0, 2-18:1) + H2O => 2 H+ + 1-phosphatidyl-1D-myo-inositol (1-18:0, 2-18:1) + phosphate  (cytoplasm)
   Genes: INP52 [YNL106C] or INP53 [YOR109W]
   Note: model.S(600,1824) curated (PR #222)

55. PI 4,5-P2 phosphatase (1-18:1, 2-18:1), cell envelope
   1-phosphatidyl-1D-myo-inositol 4,5-bisphosphate (1-18:1, 2-18:1) + H2O => 2 H+ + 1-phosphatidyl-1D-myo-inositol 4-phosphate (1-18:1, 2-18:1) + phosphate  (cytoplasm)
   Genes: INP51 [YIL002C] or INP52 [YNL106C] or INP53 [YOR109W]
   Note: model.S(600,1873) curated (PR #222)

56. PI 4-P phosphatase (1-18:1, 2-18:1), cell envelope
   1-phosphatidyl-1D-myo-inositol 4-phosphate (1-18:1, 2-18:1) + H2O => 2 H+ + 1-phosphatidyl-1D-myo-inositol (1-18:1, 2-18:1) + phosphate  (cytoplasm)
   Genes: INP52 [YNL106C] or INP53 [YOR109W]
   Note: model.S(600,1825) curated (PR #222)

57. PI 4,5-P2 phosphatase (1-16:0, 2-16:1), cytoplasm
   H2O + 1-phosphatidyl-1D-myo-inositol 4,5-bisphosphate (1-16:0, 2-16:1) => 2 H+ + phosphate + 1-phosphatidyl-1D-myo-inositol 4-phosphate (1-16:0, 2-16:1)  (cytoplasm)
   Genes: INP51 [YIL002C] or INP52 [YNL106C] or INP53 [YOR109W]
   Note: model.S(601,1874) curated (PR #222)

58. PI 4-P phosphatase (1-16:0, 2-16:1), cytoplasm
   H2O + 1-phosphatidyl-1D-myo-inositol 4-phosphate (1-16:0, 2-16:1) => 2 H+ + phosphate + 1-phosphatidyl-1D-myo-inositol (1-16:0, 2-16:1)  (cytoplasm)
   Genes: INP52 [YNL106C] or INP53 [YOR109W]
   Note: model.S(601,1826) curated (PR #222)

59. PI 4,5-P2 phosphatase (1-16:1, 2-16:1), cytoplasm
   H2O + 1-phosphatidyl-1D-myo-inositol 4,5-bisphosphate (1-16:1, 2-16:1) => 2 H+ + phosphate + 1-phosphatidyl-1D-myo-inositol 4-phosphate (1-16:1, 2-16:1)  (cytoplasm)
   Genes: INP51 [YIL002C] or INP52 [YNL106C] or INP53 [YOR109W]
   Note: model.S(601,1875) curated (PR #222)

60. PI 4-P phosphatase (1-16:1, 2-16:1), cytoplasm
   H2O + 1-phosphatidyl-1D-myo-inositol 4-phosphate (1-16:1, 2-16:1) => 2 H+ + phosphate + 1-phosphatidyl-1D-myo-inositol (1-16:1, 2-16:1)  (cytoplasm)
   Genes: INP52 [YNL106C] or INP53 [YOR109W]
   Note: model.S(601,1827) curated (PR #222)

61. PI 4,5-P2 phosphatase (1-18:0, 2-16:1), cytoplasm
   H2O + 1-phosphatidyl-1D-myo-inositol 4,5-bisphosphate (1-18:0, 2-16:1) => 2 H+ + phosphate + 1-phosphatidyl-1D-myo-inositol 4-phosphate (1-18:0, 2-16:1)  (cytoplasm)
   Genes: INP51 [YIL002C] or INP52 [YNL106C] or INP53 [YOR109W]
   Note: model.S(601,1876) curated (PR #222)

62. PI 4-P phosphatase (1-18:0, 2-16:1), cytoplasm
   H2O + 1-phosphatidyl-1D-myo-inositol 4-phosphate (1-18:0, 2-16:1) => 2 H+ + phosphate + 1-phosphatidyl-1D-myo-inositol (1-18:0, 2-16:1)  (cytoplasm)
   Genes: INP52 [YNL106C] or INP53 [YOR109W]
   Note: model.S(601,1828) curated (PR #222)

63. PI 4,5-P2 phosphatase (1-18:1, 2-16:1), cytoplasm
   H2O + 1-phosphatidyl-1D-myo-inositol 4,5-bisphosphate (1-18:1, 2-16:1) => 2 H+ + phosphate + 1-phosphatidyl-1D-myo-inositol 4-phosphate (1-18:1, 2-16:1)  (cytoplasm)
   Genes: INP51 [YIL002C] or INP52 [YNL106C] or INP53 [YOR109W]
   Note: model.S(601,1877) curated (PR #222)

64. PI 4-P phosphatase (1-18:1, 2-16:1), cytoplasm
   H2O + 1-phosphatidyl-1D-myo-inositol 4-phosphate (1-18:1, 2-16:1) => 2 H+ + phosphate + 1-phosphatidyl-1D-myo-inositol (1-18:1, 2-16:1)  (cytoplasm)
   Genes: INP52 [YNL106C] or INP53 [YOR109W]
   Note: model.S(601,1829) curated (PR #222)

65. PI 4,5-P2 phosphatase (1-16:0, 2-18:1), cytoplasm
   H2O + 1-phosphatidyl-1D-myo-inositol 4,5-bisphosphate (1-16:0, 2-18:1) => 2 H+ + phosphate + 1-phosphatidyl-1D-myo-inositol 4-phosphate (1-16:0, 2-18:1)  (cytoplasm)
   Genes: INP51 [YIL002C] or INP52 [YNL106C] or INP53 [YOR109W]
   Note: model.S(601,1878) curated (PR #222)

66. PI 4-P phosphatase (1-16:0, 2-18:1), cytoplasm
   H2O + 1-phosphatidyl-1D-myo-inositol 4-phosphate (1-16:0, 2-18:1) => 2 H+ + phosphate + 1-phosphatidyl-1D-myo-inositol (1-16:0, 2-18:1)  (cytoplasm)
   Genes: INP52 [YNL106C] or INP53 [YOR109W]
   Note: model.S(601,1830) curated (PR #222)

67. PI 4,5-P2 phosphatase (1-16:1, 2-18:1), cytoplasm
   H2O + 1-phosphatidyl-1D-myo-inositol 4,5-bisphosphate (1-16:1, 2-18:1) => 2 H+ + phosphate + 1-phosphatidyl-1D-myo-inositol 4-phosphate (1-16:1, 2-18:1)  (cytoplasm)
   Genes: INP51 [YIL002C] or INP52 [YNL106C] or INP53 [YOR109W]
   Note: model.S(601,1879) curated (PR #222)

68. PI 4-P phosphatase (1-16:1, 2-18:1), cytoplasm
   H2O + 1-phosphatidyl-1D-myo-inositol 4-phosphate (1-16:1, 2-18:1) => 2 H+ + phosphate + 1-phosphatidyl-1D-myo-inositol (1-16:1, 2-18:1)  (cytoplasm)
   Genes: INP52 [YNL106C] or INP53 [YOR109W]
   Note: model.S(601,1831) curated (PR #222)

69. PI 4,5-P2 phosphatase (1-18:0, 2-18:1), cytoplasm
   H2O + 1-phosphatidyl-1D-myo-inositol 4,5-bisphosphate (1-18:0, 2-18:1) => 2 H+ + phosphate + 1-phosphatidyl-1D-myo-inositol 4-phosphate (1-18:0, 2-18:1)  (cytoplasm)
   Genes: INP51 [YIL002C] or INP52 [YNL106C] or INP53 [YOR109W]
   Note: model.S(601,1880) curated (PR #222)

70. PI 4-P phosphatase (1-18:0, 2-18:1), cytoplasm
   H2O + 1-phosphatidyl-1D-myo-inositol 4-phosphate (1-18:0, 2-18:1) => 2 H+ + phosphate + 1-phosphatidyl-1D-myo-inositol (1-18:0, 2-18:1)  (cytoplasm)
   Genes: INP52 [YNL106C] or INP53 [YOR109W]
   Note: model.S(601,1832) curated (PR #222)

71. PI 4,5-P2 phosphatase (1-18:1, 2-18:1), cytoplasm
   H2O + 1-phosphatidyl-1D-myo-inositol 4,5-bisphosphate (1-18:1, 2-18:1) => 2 H+ + phosphate + 1-phosphatidyl-1D-myo-inositol 4-phosphate (1-18:1, 2-18:1)  (cytoplasm)
   Genes: INP51 [YIL002C] or INP52 [YNL106C] or INP53 [YOR109W]
   Note: model.S(601,1881) curated (PR #222)

72. PI 4-P phosphatase (1-18:1, 2-18:1), cytoplasm
   H2O + 1-phosphatidyl-1D-myo-inositol 4-phosphate (1-18:1, 2-18:1) => 2 H+ + phosphate + 1-phosphatidyl-1D-myo-inositol (1-18:1, 2-18:1)  (cytoplasm)
   Genes: INP52 [YNL106C] or INP53 [YOR109W]
   Note: model.S(601,1833) curated (PR #222)